KBase model GCF_000024185.1: Lysine biosynthesis
Organism: Methanobrevibacter ruminantium M1
7 reactions and 3 genes.
The model file names no subsystems; reactions are grouped by the subsystem or pathway that their identifiers have in BiGG, VMH, KEGG or MetaCyc, so a group may be only a fragment of its pathway.

- LL-2,6-Diaminopimelate <=> meso-2,6-Diaminopimelate in the cytosol. LL-2,6-Diaminoheptanedioate 2-epimerase (EC 5.1.1.7), encoded by dapF. KEGG R02735.
- H+ + meso-2,6-Diaminopimelate => CO2 + L-Lysine in the cytosol. meso-2,6-diaminoheptanedioate carboxy-lyase (L-lysine-forming) (EC 4.1.1.20), encoded by lysA. KEGG R00451.
- ATP + meso-2,6-Diaminopimelate + UDP-N-acetylmuramoyl-L-alanyl-D-glutamate => ADP + Phosphate + H+ + UDP-N-acetylmuramoyl-L-alanyl-D-gamma-glutamyl-meso-2-6-diaminopimelate in the cytosol. UDP-N-acetylmuramoyl-L-alanyl-D-glutamate:(L)-meso-2,6-diaminoheptanedioate gamma-ligase (ADP-forming) (EC 6.3.2.13), no gene assigned. KEGG R02788.
- ATP + Ala-Ala + UDP-N-acetylmuramoyl-L-alanyl-D-gamma-glutamyl-meso-2-6-diaminopimelate => ADP + Phosphate + H+ + UDP-N-acetylmuramoyl-L-alanyl-D-glutamyl-6-carboxy-L-lysyl-D-alanyl- D-alanine in the cytosol. UDP-N-acetylmuramoyl-L-alanyl-D-glutamyl-meso-2,6-diaminoheptanedioate:D-alanyl-D-alanine ligase(ADP-forming) (EC 6.3.2.10, 6.3.2.15), no gene assigned. KEGG R04617.
- L-2-Amino-6-oxopimelate => H2O + H+ + tetrahydrodipicolinate in the cytosol. rxn03012 (EC 3.5.99.-), no gene assigned. KEGG R04336.
- 2-Oxoglutarate + LL-2,6-Diaminopimelate <=> H2O + L-Glutamate + H+ + tetrahydrodipicolinate in the cytosol. LL-2,6-diaminoheptanedioate:2-oxoglutarate aminotransferase (EC 2.6.1.83), encoded by MRU_RS04745. KEGG R07613.
- NADPH + H+ + Dihydrodipicolinate => NADP + tetrahydrodipicolinate in the cytosol. 2,3,4,5-Tetrahydrodipicolinate:NADP+ oxidoreductase (EC 1.3.1.26), no gene assigned. KEGG R04199.

Genes: dapF, lysA, MRU_RS04745